Xylene degradation - Clostridium pasteurianum BC1
KEGG pathway cpas00622
Organism: Clostridium pasteurianum BC1 (Prokaryotes > Bacteria > Clostridia > Clostridium)
Genes are placed on KEGG's reference pathway by orthology. The organism may not use every step.
Class: Metabolism > Xenobiotics biodegradation and metabolism

Reactions
  4-Hydroxy-2-oxopentanoate => Pyruvate + Acetaldehyde. Acetaldehyde + Pyruvate <=> 4-Hydroxy-2-oxopentanoate (R00750, EC 4.1.3.39). Catalysed by 4-hydroxy 2-oxovalerate aldolase: Clopa_0658, Clopa_1159.
  2-Hydroxy-5-methyl-cis,cis-muconate <=> 2-Oxo-5-methyl-cis-muconate (R05389, EC 5.3.2.6). Catalysed by 4-oxalocrotonate tautomerase: Clopa_0731, Clopa_1075.
